Pathway: Biosynthesis of secondary metabolites - Chamaea fasciata (wrentit) (part 1 of 2)
KEGG pathway cfai01110
Organism: Chamaea fasciata (wrentit) (Eukaryotes > Animals > Birds > Passeriformes)
The steps and any description are KEGG's general ones. This genome's genes are matched to them by orthology.
Only part of this genome's gene assignments is listed here.
Class: Pathway map

Heme biosynthesis, animals and fungi, glycine => heme (module M00868, complete in this genome):
Step 1: Glycine <=> 5-Aminolevulinate. Succinyl-CoA + Glycine <=> 5-Aminolevulinate + CoA + CO2 (R00830, EC 2.3.1.37). Catalysed by 5-aminolevulinate synthase: ALAS1 (136296359).
Step 2: 5-Aminolevulinate <=> Porphobilinogen. 2 5-Aminolevulinate <=> Porphobilinogen + 2 H2O (R00036, EC 4.2.1.24). Catalysed by porphobilinogen synthase: ALAD (136299448).
Step 3: Porphobilinogen <=> Hydroxymethylbilane. 4 Porphobilinogen + H2O <=> Hydroxymethylbilane + 4 Ammonia (R00084, EC 2.5.1.61). Catalysed by hydroxymethylbilane synthase: HMBS (136300757).
Step 4: Hydroxymethylbilane <=> Uroporphyrinogen III. Hydroxymethylbilane <=> Uroporphyrinogen III + H2O (R03165, EC 4.2.1.75). Catalysed by uroporphyrinogen-III synthase: UROS (136293769).
Step 5: Uroporphyrinogen III <=> Coproporphyrinogen III. Uroporphyrinogen III <=> Coproporphyrinogen III + 4 CO2 (R03197, EC 4.1.1.37). Catalysed by uroporphyrinogen decarboxylase: UROD (136294699).
Step 6: Coproporphyrinogen III <=> Protoporphyrinogen IX. Coproporphyrinogen III + Oxygen <=> Protoporphyrinogen IX + 2 CO2 + 2 H2O (R03220, EC 1.3.3.3). Catalysed by coproporphyrinogen III oxidase: CPOX (136284800).
Step 7: Protoporphyrinogen IX <=> Protoporphyrin. Reaction R03222.
Step 8: Protoporphyrin <=> Heme. Protoporphyrin + Fe2+ <=> Heme + 2 H+ (R00310, EC 4.98.1.1). Catalysed by protoporphyrin/coproporphyrin ferrochelatase: FECH (136288000).

C10-C20 isoprenoid biosynthesis, non-plant eukaryotes (module M00367, complete in this genome):
Step 1: Dimethylallyl diphosphate + Isopentenyl diphosphate <=> Geranyl diphosphate. Dimethylallyl diphosphate + Isopentenyl diphosphate <=> Diphosphate + Geranyl diphosphate (R01658, EC 2.5.1.1). Catalysed by farnesyl diphosphate synthase: FDPS (136303154); geranylgeranyl diphosphate synthase, type III: GGPS1 (136286817).
Step 2: Geranyl diphosphate + Isopentenyl diphosphate <=> trans,trans-Farnesyl diphosphate. Geranyl diphosphate + Isopentenyl diphosphate <=> Diphosphate + trans,trans-Farnesyl diphosphate (R02003, EC 2.5.1.10). Catalysed by farnesyl diphosphate synthase: FDPS; geranylgeranyl diphosphate synthase, type III: GGPS1.
Step 3: trans,trans-Farnesyl diphosphate + Isopentenyl diphosphate <=> Geranylgeranyl diphosphate. trans,trans-Farnesyl diphosphate + Isopentenyl diphosphate <=> Diphosphate + Geranylgeranyl diphosphate (R02061, EC 2.5.1.29). Catalysed by geranylgeranyl diphosphate synthase, type III: GGPS1.

Ergocalciferol biosynthesis, FPP => ergosterol/ergocalciferol (module M00102, partly present):
Step 1: trans,trans-Farnesyl diphosphate <=> Presqualene diphosphate. 2 trans,trans-Farnesyl diphosphate <=> Diphosphate + Presqualene diphosphate (R00702, EC 2.5.1.21). Catalysed by farnesyl-diphosphate farnesyltransferase: FDFT1 (136287395).
Step 2: Presqualene diphosphate <=> Squalene. Presqualene diphosphate + NADPH + H+ <=> Diphosphate + Squalene + NADP+ (R02872, EC 2.5.1.21). Catalysed by farnesyl-diphosphate farnesyltransferase: FDFT1.
Step 3: Squalene <=> (S)-2,3-Epoxysqualene. Squalene + Oxygen + [Reduced NADPH---hemoprotein reductase] <=> (S)-2,3-Epoxysqualene + [Oxidized NADPH---hemoprotein reductase] + H2O (R02874, EC 1.14.14.17). Catalysed by squalene monooxygenase: SQLE (136285218).
Step 4: (S)-2,3-Epoxysqualene <=> Lanosterol (R03199, EC 5.4.99.7). Catalysed by lanosterol synthase: LSS (136293121).
Step 5: Lanosterol <=> 4,4-Dimethyl-5alpha-cholesta-8,14,24-trien-3beta-ol. Lanosterol + 3 [Reduced NADPH---hemoprotein reductase] + 3 Oxygen <=> 4,4-Dimethyl-5alpha-cholesta-8,14,24-trien-3beta-ol + Formate + 3 [Oxidized NADPH---hemoprotein reductase] + 4 H2O (R05640, EC 1.14.14.154). Catalysed by sterol 14alpha-demethylase: CYP51A1 (136297671).
Step 6: 4,4-Dimethyl-5alpha-cholesta-8,14,24-trien-3beta-ol <=> 14-Demethyllanosterol. 14-Demethyllanosterol + NADP+ <=> 4,4-Dimethyl-5alpha-cholesta-8,14,24-trien-3beta-ol + NADPH + H+ (R05639, EC 1.3.1.70). Catalysed by Delta14-sterol reductase (lamin-B receptor): LBR (136286522).
Step 7: 14-Demethyllanosterol <=> 4alpha-Methylzymosterol-4-carboxylate. 14-Demethyllanosterol + 6 Ferrocytochrome b5 + 3 Oxygen + 6 H+ <=> 4alpha-Methylzymosterol-4-carboxylate + 6 Ferricytochrome b5 + 4 H2O (R07509, EC 1.14.18.9). Catalysed by methylsterol monooxygenase: MSMO1 (136291202).
Step 8: 4alpha-Methylzymosterol-4-carboxylate <=> 3-Keto-4-methylzymosterol. 4alpha-Methylzymosterol-4-carboxylate + NADP+ <=> 3-Keto-4-methylzymosterol + NADPH + H+ + CO2 (R07494, EC 1.1.1.170). Catalysed by sterol-4alpha-carboxylate 3-dehydrogenase (decarboxylating): NSDHL (136300316).
Step 9: 3-Keto-4-methylzymosterol <=> 4alpha-Methylzymosterol. 3-Keto-4-methylzymosterol + NADPH + H+ <=> 4alpha-Methylzymosterol + NADP+ (R07495, EC 1.1.1.270). Catalysed by 17beta-estradiol 17-dehydrogenase / 3beta-hydroxysteroid 3-dehydrogenase: HSD17B7 (136294889).
Step 10: 4alpha-Methylzymosterol <=> 4alpha-Carboxy-5alpha-cholesta-8,24-dien-3beta-ol. 4alpha-Methylzymosterol + 6 Ferrocytochrome b5 + 3 Oxygen + 6 H+ <=> 4alpha-Carboxy-5alpha-cholesta-8,24-dien-3beta-ol + 6 Ferricytochrome b5 + 4 H2O (R12403, EC 1.14.18.9). Catalysed by methylsterol monooxygenase: MSMO1.
Step 11: 4alpha-Carboxy-5alpha-cholesta-8,24-dien-3beta-ol <=> Zymosterone. 4alpha-Carboxy-5alpha-cholesta-8,24-dien-3beta-ol + NADP+ <=> Zymosterone + NADPH + H+ + CO2 (R12404, EC 1.1.1.170). Catalysed by sterol-4alpha-carboxylate 3-dehydrogenase (decarboxylating): NSDHL.
Step 12: Zymosterone <=> Zymosterol. Zymosterone + NADPH + H+ <=> Zymosterol + NADP+ (R12405, EC 1.1.1.270). Catalysed by 17beta-estradiol 17-dehydrogenase / 3beta-hydroxysteroid 3-dehydrogenase: HSD17B7.
Step 13: Zymosterol <=> Fecosterol. Reaction R04427.
Step 14: Fecosterol => Episterol. Reaction R07497.
Step 15: Episterol <=> 5-Dehydroepisterol. Episterol + 2 Ferrocytochrome b5 + Oxygen + 2 H+ <=> 5-Dehydroepisterol + 2 Ferricytochrome b5 + 2 H2O (R07491, EC 1.14.19.20). Catalysed by Delta7-sterol 5-desaturase: SC5D (136300746).
Step 16: 5-Dehydroepisterol <=> Ergosta-5,7,22,24(28)-tetraen-3beta-ol. Reaction R07506.
Step 17: Ergosta-5,7,22,24(28)-tetraen-3beta-ol <=> Ergosterol. Reaction R05641.
Step 18: Ergosterol => Vitamin D2. Ergosterol + hn <=> Vitamin D2 (R03677). Non-enzymatic.

Photorespiration (module M00532, partly present):
Step 1: D-Ribulose 1,5-bisphosphate <=> 2-Phosphoglycolate + 3-Phospho-D-glycerate. Reaction R03140.
Step 2: 2-Phosphoglycolate <=> Glycolate. 2-Phosphoglycolate + H2O <=> Glycolate + Orthophosphate (R01334, EC 3.1.3.18). Catalysed by phosphoglycolate phosphatase: PGP (136297946).
Step 3: Glycolate + Oxygen <=> Glyoxylate + Hydrogen peroxide (R00475, EC 1.1.3.15). Catalysed by (S)-2-hydroxy-acid oxidase: HAO2 (136284967), HAO1 (136286362).
Step 4: Hydrogen peroxide <=> Oxygen. 2 Hydrogen peroxide <=> Oxygen + 2 H2O (R00009, EC 1.11.1.6). Catalysed by catalase: CAT (136292056).
Step 5: From the product of step 3: Glyoxylate + L-Glutamate <=> 2-Oxoglutarate + Glycine. Glycine + 2-Oxoglutarate <=> Glyoxylate + L-Glutamate (R00372, EC 2.6.1.44). Catalysed by alanine-glyoxylate transaminase / (R)-3-amino-2-methylpropionate-pyruvate transaminase: AGXT2 (136288183); alanine-glyoxylate transaminase / serine-glyoxylate transaminase / serine-pyruvate transaminase: AGXT (136295299).
  Alternative to step 5: Glyoxylate => Glycine. L-Alanine + Glyoxylate <=> Pyruvate + Glycine (R00369, EC 2.6.1.44). Catalysed by alanine-glyoxylate transaminase / (R)-3-amino-2-methylpropionate-pyruvate transaminase: AGXT2; alanine-glyoxylate transaminase / serine-glyoxylate transaminase / serine-pyruvate transaminase: AGXT.
Step 6: Glycine <=> L-Serine. 5,10-Methylenetetrahydrofolate + Glycine + H2O <=> Tetrahydrofolate + L-Serine (R00945, EC 2.1.2.1). Catalysed by glycine hydroxymethyltransferase: SHMT1 (136297666), SHMT2 (136303797).
Step 7: L-Serine + Glyoxylate <=> Hydroxypyruvate + Glycine (R00588, EC 2.6.1.45). Catalysed by alanine-glyoxylate transaminase / serine-glyoxylate transaminase / serine-pyruvate transaminase: AGXT.
Step 8: Hydroxypyruvate <=> D-Glycerate. D-Glycerate + NAD+ <=> Hydroxypyruvate + NADH + H+ (R01388, EC 1.1.1.81). Catalysed by glyoxylate/hydroxypyruvate reductase: GRHPR (136288604). Alternatively: D-Glycerate + NADP+ <=> Hydroxypyruvate + NADPH + H+ (R01392, EC 1.1.1.79, 1.1.1.81). Catalysed by glyoxylate/hydroxypyruvate reductase: GRHPR.
Step 9: D-Glycerate <=> 3-Phospho-D-glycerate. Reaction R01514.
Step 10: From the product of step 7: Glycine <=> Ammonia. Glycine + Tetrahydrofolate + NAD+ <=> 5,10-Methylenetetrahydrofolate + Ammonia + CO2 + NADH + H+ (R01221, EC 1.4.1.27). Catalysed by dihydrolipoyl dehydrogenase: DLD (136289271); glycine cleavage system T protein (aminomethyltransferase): AMT (136296206); glycine cleavage system H protein: GCSH (136295925).

C5 isoprenoid biosynthesis, mevalonate pathway (module M00095, partly present):
Step 1: Acetyl-CoA <=> Acetoacetyl-CoA. 2 Acetyl-CoA <=> CoA + Acetoacetyl-CoA (R00238, EC 2.3.1.16, 2.3.1.9). Catalysed by acetyl-CoA C-acetyltransferase: ACAT1 (136285092), ACAT2 (136286952); acetyl-CoA acyltransferase 2: ACAA2 (136288011); acetyl-CoA acyltransferase: HADHB (136287435); acetyl-CoA acyltransferase 1: ACAA1 (136299696).
Step 2: Acetoacetyl-CoA + Acetyl-CoA <=> (S)-3-Hydroxy-3-methylglutaryl-CoA. (S)-3-Hydroxy-3-methylglutaryl-CoA + CoA <=> Acetyl-CoA + H2O + Acetoacetyl-CoA (R01978, EC 2.3.3.10). Catalysed by hydroxymethylglutaryl-CoA synthase: HMGCS1 (136288217), HMGCS2 (136294368).
Step 3: (S)-3-Hydroxy-3-methylglutaryl-CoA <=> (R)-Mevalonate. (R)-Mevalonate + CoA + 2 NADP+ <=> (S)-3-Hydroxy-3-methylglutaryl-CoA + 2 NADPH + 2 H+ (R02082, EC 1.1.1.34). Catalysed by hydroxymethylglutaryl-CoA reductase (NADPH): HMGCR (136288039).
Step 4: (R)-Mevalonate <=> (R)-5-Phosphomevalonate. ATP + (R)-Mevalonate <=> ADP + (R)-5-Phosphomevalonate (R02245, EC 2.7.1.36). Catalysed by mevalonate kinase: MVK (136298823).
Step 5: (R)-5-Phosphomevalonate <=> (R)-5-Diphosphomevalonate. Reaction R03245.
Step 6: (R)-5-Diphosphomevalonate <=> Isopentenyl diphosphate. ATP + (R)-5-Diphosphomevalonate <=> ADP + Orthophosphate + Isopentenyl diphosphate + CO2 (R01121, EC 4.1.1.33). Catalysed by diphosphomevalonate decarboxylase: MVD (136295720).
Step 7: Isopentenyl diphosphate <=> Dimethylallyl diphosphate (R01123, EC 5.3.3.2). Catalysed by isopentenyl-diphosphate Delta-isomerase: IDI1 (136299144).

Glyoxylate cycle (module M00012, partly present):
Step 1: Acetyl-CoA + Oxaloacetate <=> Citrate. Citrate + CoA <=> Acetyl-CoA + H2O + Oxaloacetate (R00351, EC 2.3.3.1). Catalysed by citrate synthase: CS (136303803).
Step 2: Citrate <=> cis-Aconitate. Citrate <=> cis-Aconitate + H2O (R01325, EC 4.2.1.3). Catalysed by aconitate hydratase: ACO1 (136288411), ACO2 (136289636).
Step 3: cis-Aconitate <=> Isocitrate. Isocitrate <=> cis-Aconitate + H2O (R01900, EC 4.2.1.3). Catalysed by aconitate hydratase: ACO1, ACO2.
Step 4: Isocitrate <=> Glyoxylate. Reaction R00479.
Step 5: Acetyl-CoA + Glyoxylate => (S)-Malate. Reaction R00472 or R00473 then R10612.
Step 6: (S)-Malate <=> Oxaloacetate. (S)-Malate + NAD+ <=> Oxaloacetate + NADH + H+ (R00342, EC 1.1.1.37). Catalysed by malate dehydrogenase: MDH1 (136286295); malate dehydrogenase: MDH2 (136299944).

Ornithine-ammonia cycle (module M00978, partly present):
Step 1: Ammonia <=> L-Glutamine. ATP + L-Glutamate + Ammonia <=> ADP + Orthophosphate + L-Glutamine (R00253, EC 6.3.1.2). Catalysed by glutamine synthetase: GLUL (136294417), 136299590.
Step 2: L-Glutamine <=> Carbamoyl phosphate. 2 ATP + L-Glutamine + HCO3- + H2O <=> 2 ADP + Orthophosphate + L-Glutamate + Carbamoyl phosphate (R00575, EC 6.3.5.5). Catalysed by carbamoyl-phosphate synthase / aspartate carbamoyltransferase / dihydroorotase: CAD (136287442).
Step 3: Carbamoyl phosphate <=> L-Citrulline. Carbamoyl phosphate + L-Ornithine <=> Orthophosphate + L-Citrulline (R01398, EC 2.1.3.3). Catalysed by ornithine carbamoyltransferase: OTC (136286119).
Step 4: L-Citrulline <=> N-(L-Arginino)succinate. ATP + L-Citrulline + L-Aspartate <=> AMP + Diphosphate + N-(L-Arginino)succinate (R01954, EC 6.3.4.5). Catalysed by argininosuccinate synthase: ASS1 (136299410).
Step 5: N-(L-Arginino)succinate <=> L-Arginine. Reaction R01086.
Step 6: L-Arginine <=> CO2 + Ammonia. Reaction R13308.

Further reactions:
  Obtusifoliol <=> 4alpha-Methyl-5alpha-ergosta-8,14,24(28)-trien-3beta-ol. Obtusifoliol + 3 [Reduced NADPH---hemoprotein reductase] + 3 Oxygen <=> 4alpha-Methyl-5alpha-ergosta-8,14,24(28)-trien-3beta-ol + Formate + 3 [Oxidized NADPH---hemoprotein reductase] + 4 H2O (R05731, EC 1.14.14.154). Catalysed by sterol 14alpha-demethylase: CYP51A1.
  Delta7-Avenasterol <=> 5-Dehydroavenasterol. Delta7-Avenasterol + 2 Ferrocytochrome b5 + Oxygen + 2 H+ <=> 5-Dehydroavenasterol + 2 Ferricytochrome b5 + 2 H2O (R07486, EC 1.14.19.20). Catalysed by Delta7-sterol 5-desaturase: SC5D.
  5-Dehydroavenasterol <=> Isofucosterol (R07487, EC 1.3.1.21). Catalysed by 7-dehydrocholesterol reductase: DHCR7 (136292144).
  Isofucosterol <=> beta-Sitosterol. Isofucosterol + NADPH + H+ <=> beta-Sitosterol + NADP+ (R07488, EC 1.3.1.-). Catalysed by Delta24-sterol reductase: DHCR24 (136294787).
  5-Dehydroepisterol <=> 24-Methylenecholesterol (R07492, EC 1.3.1.21). Catalysed by 7-dehydrocholesterol reductase: DHCR7.
  24-Methylenecholesterol <=> Campesterol. 24-Methylenecholesterol + NADPH + H+ <=> Campesterol + NADP+ (R07493, EC 1.3.1.-). Catalysed by Delta24-sterol reductase: DHCR24.
  OPC8-CoA <=> trans-2-Enoyl-OPC8-CoA. OPC8-CoA + FAD <=> trans-2-Enoyl-OPC8-CoA + FADH2 (R07888, EC 1.3.3.6). Catalysed by acyl-CoA oxidase: ACOX3 (136290863), ACOX1 (136299328).
  3-Oxo-OPC8-CoA <=> OPC6-CoA. OPC6-CoA + Acetyl-CoA <=> CoA + 3-Oxo-OPC8-CoA (R07891, EC 2.3.1.16). Catalysed by acetyl-CoA acyltransferase 1: ACAA1.
  OPC6-CoA <=> trans-2-Enoyl-OPC6-CoA. OPC6-CoA + FAD <=> trans-2-Enoyl-OPC6-CoA + FADH2 (R07892, EC 1.3.3.6). Catalysed by acyl-CoA oxidase: ACOX3, ACOX1.
  3-Oxo-OPC6-CoA <=> OPC4-CoA. OPC4-CoA + Acetyl-CoA <=> CoA + 3-Oxo-OPC6-CoA (R07895, EC 2.3.1.16). Catalysed by acetyl-CoA acyltransferase 1: ACAA1.
  OPC4-CoA <=> trans-2-Enoyl-OPC4-CoA. OPC4-CoA + FAD <=> trans-2-Enoyl-OPC4-CoA + FADH2 (R07896, EC 1.3.3.6). Catalysed by acyl-CoA oxidase: ACOX3, ACOX1.
  3-Oxo-OPC4-CoA <=> (+)-7-Isojasmonic acid CoA. (+)-7-Isojasmonic acid CoA + Acetyl-CoA <=> CoA + 3-Oxo-OPC4-CoA (R07899, EC 2.3.1.16). Catalysed by acetyl-CoA acyltransferase 1: ACAA1.
  3-Methyl-2-oxobutanoic acid <=> L-Valine. L-Valine + 2-Oxoglutarate <=> 3-Methyl-2-oxobutanoic acid + L-Glutamate (R01214, EC 2.6.1.42). Catalysed by branched-chain amino acid aminotransferase: BCAT1 (136289995).
  (S)-3-Methyl-2-oxopentanoic acid <=> L-Isoleucine. L-Isoleucine + 2-Oxoglutarate <=> (S)-3-Methyl-2-oxopentanoic acid + L-Glutamate (R02199, EC 2.6.1.42). Catalysed by branched-chain amino acid aminotransferase: BCAT1.
  L-Glutamate <=> L-Glutamyl-tRNA(Glu). tRNA(Glu) + L-Glutamate + ATP <=> L-Glutamyl-tRNA(Glu) + Diphosphate + AMP (R05578, EC 6.1.1.17). Catalysed by glutamyl-tRNA synthetase: EARS2 (136297694); bifunctional glutamyl/prolyl-tRNA synthetase: EPRS1 (136286550).
  Riboflavin <=> FMN. ATP + Riboflavin <=> ADP + FMN (R00549, EC 2.7.1.26). Catalysed by riboflavin kinase: RFK (136288520).
  FMN <=> FAD. ATP + FMN <=> Diphosphate + FAD (R00161, EC 2.7.7.2). Catalysed by FAD synthetase: FLAD1 (136303060).
  4-Hydroxybenzoate + all-trans-Polyprenyl diphosphate <=> 4-Hydroxy-3-polyprenylbenzoate. all-trans-Polyprenyl diphosphate + 4-Hydroxybenzoate <=> 4-Hydroxy-3-polyprenylbenzoate + Diphosphate (R05000, EC 2.5.1.39). Catalysed by 4-hydroxybenzoate polyprenyltransferase: COQ2 (136291422).
  2-Methoxy-6-all-trans-polyprenyl-1,4-benzoquinol <=> 5-Methoxy-2-methyl-3-(all-trans-polyprenyl)benzene-1,4-diol. S-Adenosyl-L-methionine + 2-Methoxy-6-all-trans-polyprenyl-1,4-benzoquinol <=> S-Adenosyl-L-homocysteine + 5-Methoxy-2-methyl-3-(all-trans-polyprenyl)benzene-1,4-diol (R09737, EC 2.1.1.201). Catalysed by 2-methoxy-6-polyprenyl-1,4-benzoquinol methylase: COQ5 (136298784).
  D-Mannose 6-phosphate <=> D-Mannose 1-phosphate (R01818, EC 5.4.2.8). Catalysed by phosphomannomutase: PMM1 (136289633), PMM2 (136298073).
  D-Mannose 1-phosphate <=> GDP-mannose. GTP + D-Mannose 1-phosphate <=> Diphosphate + GDP-mannose (R00885, EC 2.7.7.13). Catalysed by mannose-1-phosphate guanylyltransferase: GMPPA (136293381), GMPPB (136296185).
  L-Methionine <=> S-Adenosyl-L-methionine. Orthophosphate + Diphosphate + S-Adenosyl-L-methionine <=> ATP + L-Methionine + H2O (R00177, EC 2.5.1.6). Catalysed by S-adenosylmethionine synthetase: MAT1A (136294096), MAT2B (136297335), MAT2A (136302658).
  L-Tryptophan <=> Tryptamine. L-Tryptophan <=> Tryptamine + CO2 (R00685, EC 4.1.1.105, 4.1.1.28). Catalysed by aromatic-L-amino-acid/L-tryptophan decarboxylase: DDC (136291035).
  L-Aspartate <=> beta-Alanine. L-Aspartate <=> beta-Alanine + CO2 (R00489, EC 4.1.1.15). Catalysed by glutamate decarboxylase: GAD1 (136293323), GAD2 (136298482).
  dTDP-glucose <=> dTDP-4-oxo-6-deoxy-D-glucose. dTDP-glucose <=> dTDP-4-oxo-6-deoxy-D-glucose + H2O (R06513, EC 4.2.1.46). Catalysed by dTDP-glucose 4,6-dehydratase: TGDS (136285321).
  Phenylpyruvate <=> L-Phenylalanine. L-Phenylalanine + 2-Oxoglutarate <=> Phenylpyruvate + L-Glutamate (R00694, EC 2.6.1.1, 2.6.1.5). Catalysed by tyrosine aminotransferase: TAT (136295848); aspartate aminotransferase, cytoplasmic: GOT1 (136293935); aspartate aminotransferase, mitochondrial: GOT2 (136295810).
  24-Methylenecholesterol <=> 24-epi-Campesterol. 24-Methylenecholesterol + NADPH + H+ <=> 24-epi-Campesterol + NADP+ (R11096, EC 1.3.1.-). Catalysed by Delta24-sterol reductase: DHCR24.
  trans,trans-Farnesyl diphosphate <=> ditrans,polycis-Polyprenyl diphosphate. trans,trans-Farnesyl diphosphate + n Isopentenyl diphosphate <=> ditrans,polycis-Polyprenyl diphosphate + n Diphosphate (R05556, EC 2.5.1.87). Catalysed by ditrans,polycis-polyprenyl diphosphate synthase: DHDDS (136301594); dehydrodolichyl diphosphate syntase complex subunit NUS1: NUS1 (136287030).
  trans,trans-Farnesyl diphosphate <=> all-trans-Decaprenyl diphosphate. trans,trans-Farnesyl diphosphate + 7 Isopentenyl diphosphate <=> all-trans-Decaprenyl diphosphate + 7 Diphosphate (R09249, EC 2.5.1.91). Catalysed by decaprenyl-diphosphate synthase subunit 2: PDSS2 (136287083).
  trans,trans-Farnesyl diphosphate <=> S-Farnesyl protein. trans,trans-Farnesyl diphosphate + Protein-cysteine <=> S-Farnesyl protein + Diphosphate (R09844, EC 2.5.1.58). Catalysed by protein farnesyltransferase subunit beta: FNTB (136291931); protein farnesyltransferase/geranylgeranyltransferase type-1 subunit alpha: FNTA (136288443).
  S-Farnesyl protein <=> Protein C-terminal S-farnesyl-L-cysteine. S-Farnesyl protein + H2O <=> Protein C-terminal S-farnesyl-L-cysteine + Peptide (R09845, EC 3.4.24.84). Catalysed by STE24 endopeptidase: ZMPSTE24 (136301418).
  Protein C-terminal S-farnesyl-L-cysteine <=> Protein C-terminal S-farnesyl-L-cysteine methyl ester. S-Adenosyl-L-methionine + Protein C-terminal S-farnesyl-L-cysteine <=> S-Adenosyl-L-homocysteine + Protein C-terminal S-farnesyl-L-cysteine methyl ester (R04496, EC 2.1.1.100). Catalysed by protein-S-isoprenylcysteine O-methyltransferase: ICMT (136300481).
  Farnesylcysteine <=> 2-trans,6-trans-Farnesal. Farnesylcysteine + Oxygen + H2O <=> 2-trans,6-trans-Farnesal + L-Cysteine + Hydrogen peroxide (R09562, EC 1.8.3.5, 1.8.3.6). Catalysed by prenylcysteine oxidase / farnesylcysteine lyase: 136302636, PCYOX1 (136302770).
  Lanosterol <=> 4,4-Dimethyl-5alpha-cholesta-8,14,24-trien-3beta-ol. Lanosterol + 6 Reduced ferredoxin + 6 H+ + 3 Oxygen <=> 4,4-Dimethyl-5alpha-cholesta-8,14,24-trien-3beta-ol + Formate + 6 Oxidized ferredoxin + 4 H2O (R12323, EC 1.14.15.36). Catalysed by sterol 14alpha-demethylase: CYP51A1.
  Zymosterol <=> 5alpha-Cholest-8-en-3beta-ol. Zymosterol + NADPH + H+ <=> 5alpha-Cholest-8-en-3beta-ol + NADP+ (R07498, EC 1.3.1.72). Catalysed by Delta24-sterol reductase: DHCR24.
  Acetyl-CoA + Oxaloacetate <=> Citrate. ATP + Citrate + CoA <=> ADP + Orthophosphate + Acetyl-CoA + Oxaloacetate (R00352, EC 2.3.3.8). Catalysed by ATP citrate (pro-S)-lyase: ACLY (136301674).
  Acetyl-CoA <=> Malonyl-CoA. ATP + Acetyl-CoA + HCO3- <=> ADP + Orthophosphate + Malonyl-CoA (R00742, EC 6.4.1.2). Catalysed by acetyl-CoA carboxylase / biotin carboxylase 2: ACACB (136298599); acetyl-CoA carboxylase / biotin carboxylase 1: ACACA (136299931).
  Acetaldehyde <=> Acetate. Acetaldehyde + NAD+ + H2O <=> Acetate + NADH + H+ (R00710, EC 1.2.1.3). Catalysed by aldehyde dehydrogenase (NAD+): ALDH2 (136298614), 136299824; aldehyde dehydrogenase family 9 member A1: ALDH9A1 (136294406); aldehyde dehydrogenase family 7 member A1: ALDH7A1 (136288360).
  Acetate <=> Acetyl-CoA. ATP + Acetate + CoA <=> AMP + Diphosphate + Acetyl-CoA (R00235, EC 6.2.1.1). Catalysed by acetyl-CoA synthetase: ACSS1 (136286241), 136292581, ACSS2 (136298101).
  Propanoyl-CoA + Acetyl-CoA <=> 2-Methylacetoacetyl-CoA. Propanoyl-CoA + Acetyl-CoA <=> CoA + 2-Methylacetoacetyl-CoA (R00927, EC 2.3.1.16). Catalysed by acetyl-CoA acyltransferase 2: ACAA2; acetyl-CoA acyltransferase: HADHB; acetyl-CoA acyltransferase 1: ACAA1.
  Acetaldehyde <=> Acetate. Acetaldehyde + NADP+ + H2O <=> Acetate + NADPH + H+ (R00711, EC 1.2.1.5). Catalysed by aldehyde dehydrogenase (NAD(P)+): 136291930.
  Very-long-chain acyl-CoA + Malonyl-CoA <=> Very-long-chain 3-oxoacyl-CoA. Very-long-chain acyl-CoA + Malonyl-CoA <=> Very-long-chain 3-oxoacyl-CoA + CO2 + CoA (R10825, EC 2.3.1.199). Catalysed by elongation of very long chain fatty acids protein 6: ELOVL6 (136291293); elongation of very long chain fatty acids protein 5: ELOVL5 (136287243); elongation of very long chain fatty acids protein 4: ELOVL4 (136287174), 136289656; elongation of very long chain fatty acids protein 7: ELOVL7 (136288858).
  4-Hydroxybenzoate + all-trans-Nonaprenyl diphosphate <=> 3-Nonaprenyl-4-hydroxybenzoate. all-trans-Nonaprenyl diphosphate + 4-Hydroxybenzoate <=> Diphosphate + 3-Nonaprenyl-4-hydroxybenzoate (R07273, EC 2.5.1.39). Catalysed by 4-hydroxybenzoate polyprenyltransferase: COQ2.
  (9Z,12Z,15Z)-Octadecatrienoic acid <=> Stearidonic acid. (9Z,12Z,15Z)-Octadecatrienoic acid + Reduced acceptor + Oxygen <=> Stearidonic acid + Acceptor + 2 H2O (R07861, EC 1.14.19.-). Catalysed by acyl-CoA 6-desaturase (Delta-6 desaturase): 136292060.
  L-Aspartate <=> Oxaloacetate. L-Aspartate + 2-Oxoglutarate <=> Oxaloacetate + L-Glutamate (R00355, EC 2.6.1.1). Catalysed by aspartate aminotransferase, cytoplasmic: GOT1; aspartate aminotransferase, mitochondrial: GOT2.
  Pyruvate <=> Phosphoenolpyruvate. ATP + Pyruvate <=> ADP + Phosphoenolpyruvate (R00200, EC 2.7.1.40). Catalysed by pyruvate kinase: PKM (136296678).
  Pyruvate <=> Acetyl-CoA. Pyruvate + CoA + NAD+ <=> Acetyl-CoA + CO2 + NADH + H+ (R00209, EC 1.2.1.104). Catalysed by pyruvate dehydrogenase E1 component subunit alpha: PDHA1 (136285572); pyruvate dehydrogenase E1 component subunit beta: PDHB (136296603); dihydrolipoyl dehydrogenase: DLD; pyruvate dehydrogenase E2 component (dihydrolipoyllysine-residue acetyltransferase): DLAT (136300773).
  Oxaloacetate <=> Phosphoenolpyruvate. GTP + Oxaloacetate <=> GDP + Phosphoenolpyruvate + CO2 (R00431, EC 4.1.1.32). Catalysed by phosphoenolpyruvate carboxykinase (GTP): PCK1 (136298245).
  Oxaloacetate <=> Phosphoenolpyruvate. ITP + Oxaloacetate <=> IDP + Phosphoenolpyruvate + CO2 (R00726, EC 4.1.1.32). Catalysed by phosphoenolpyruvate carboxykinase (GTP): PCK1.
  Sinapyl alcohol <=> Syringyl lignin (R03919, EC 1.11.1.7). Catalysed by peroxiredoxin 6: PRDX6 (136294378).
  3,4-Dihydroxy-L-phenylalanine <=> Dopamine. 3,4-Dihydroxy-L-phenylalanine <=> Dopamine + CO2 (R02080, EC 4.1.1.28). Catalysed by aromatic-L-amino-acid/L-tryptophan decarboxylase: DDC.
  L-Tyrosine <=> 3,4-Dihydroxy-L-phenylalanine. L-Tyrosine + Oxygen <=> 3,4-Dihydroxy-L-phenylalanine + H2O (R00731, EC 1.14.18.1). Catalysed by tyrosinase: TYR (136285892).
  L-Tyrosine <=> 3-(4-Hydroxyphenyl)pyruvate. L-Tyrosine + 2-Oxoglutarate <=> 3-(4-Hydroxyphenyl)pyruvate + L-Glutamate (R00734, EC 2.6.1.1, 2.6.1.5). Catalysed by tyrosine aminotransferase: TAT; aspartate aminotransferase, cytoplasmic: GOT1; aspartate aminotransferase, mitochondrial: GOT2.
  L-Tyrosine <=> Tyramine. L-Tyrosine <=> Tyramine + CO2 (R00736, EC 4.1.1.28). Catalysed by aromatic-L-amino-acid/L-tryptophan decarboxylase: DDC.
  Tyramine <=> Dopamine. Tyramine + Oxygen + NADH + H+ <=> Dopamine + NAD+ + H2O (R02383, EC 1.14.18.1). Catalysed by tyrosinase: TYR.
  L-Tyrosine <=> 3,4-Dihydroxy-L-phenylalanine. L-Tyrosine + Tetrahydrobiopterin + Oxygen <=> 3,4-Dihydroxy-L-phenylalanine + 4a-Hydroxytetrahydrobiopterin (R07212, EC 1.14.16.2). Catalysed by tyrosine 3-monooxygenase: 136290343, TH (136292253).
  Coniferyl alcohol <=> Guaiacyl lignin (R02596, EC 1.11.1.7). Catalysed by peroxiredoxin 6: PRDX6.
  4-Coumaryl alcohol <=> p-Hydroxyphenyl lignin (R04007, EC 1.11.1.7). Catalysed by peroxiredoxin 6: PRDX6.
  Dimethylallyl diphosphate <=> tRNA containing 6-isopentenyladenosine. Dimethylallyl diphosphate + tRNA adenine <=> Diphosphate + tRNA containing 6-isopentenyladenosine (R01122, EC 2.5.1.75). Catalysed by tRNA dimethylallyltransferase: TRIT1 (136301463).
  Menaquinol <=> 2,3-Epoxymenaquinone. 2,3-Epoxymenaquinone + Gla protein + H2O <=> Menaquinol + Gla protein precursor + CO2 + Oxygen (R09991, EC 4.1.1.90). Catalysed by vitamin K-dependent gamma-carboxylase: GGCX (136302646).
  Menaquinone <=> 2,3-Epoxymenaquinone. 2,3-Epoxymenaquinone + Dithiothreitol <=> Menaquinone + Oxidized dithiothreitol + H2O (R09992, EC 1.17.4.4). Catalysed by vitamin-K-epoxide reductase (warfarin-sensitive): VKORC1L1 (136299983).
  Phylloquinone <=> Vitamin K1 epoxide. Phylloquinone + Oxidized dithiothreitol + H2O <=> Vitamin K1 epoxide + Dithiothreitol (R03511, EC 1.17.4.4). Catalysed by vitamin-K-epoxide reductase (warfarin-sensitive): VKORC1L1.
  Phylloquinol <=> Vitamin K1 epoxide. Gla protein + Vitamin K1 epoxide + H2O <=> Gla protein precursor + Phylloquinol + CO2 + Oxygen (R05144, EC 4.1.1.90). Catalysed by vitamin K-dependent gamma-carboxylase: GGCX.
  L-Histidine <=> Histamine. L-Histidine <=> Histamine + CO2 (R01167, EC 4.1.1.22). Catalysed by histidine decarboxylase: HDC (136296748).
  2-Oxoglutarate <=> Succinyl-CoA. 2-Oxoglutarate + CoA + NAD+ <=> Succinyl-CoA + CO2 + NADH + H+ (R08549, EC 1.2.1.105). Catalysed by 2-oxoglutarate dehydrogenase E1 component: OGDHL (136294113), OGDH (136302810); dihydrolipoyl dehydrogenase: DLD; 2-oxoglutarate dehydrogenase E2 component (dihydrolipoamide succinyltransferase): DLST (136292591).
  L-Glutamate <=> L-Glutamyl 5-phosphate. ATP + L-Glutamate <=> ADP + L-Glutamyl 5-phosphate (R00239, EC 2.7.2.11). Catalysed by delta-1-pyrroline-5-carboxylate synthetase: ALDH18A1 (136293744).
  Uroporphyrinogen I <=> Coproporphyrinogen I. Uroporphyrinogen I <=> Coproporphyrinogen I + 4 CO2 (R04972, EC 4.1.1.37). Catalysed by uroporphyrinogen decarboxylase: UROD.
  Heme <=> Biliverdin. Heme + 3 [Reduced NADPH---hemoprotein reductase] + 3 Oxygen <=> Biliverdin + CO + Fe2+ + 3 [Oxidized NADPH---hemoprotein reductase] + 3 H2O (R00311, EC 1.14.14.18). Catalysed by heme oxygenase 1: HMOX1 (136289831).
  Heme <=> Heme O. Heme + H2O + trans,trans-Farnesyl diphosphate <=> Heme O + Diphosphate (R07411, EC 2.5.1.141). Catalysed by heme o synthase: COX10 (136299229).
  3-Phospho-D-glycerate <=> 3-Phospho-D-glyceroyl phosphate. ATP + 3-Phospho-D-glycerate <=> ADP + 3-Phospho-D-glyceroyl phosphate (R01512, EC 2.7.2.3). Catalysed by phosphoglycerate kinase: PGK1 (136300254).
  L-Serine <=> Pyruvate. L-Serine <=> Pyruvate + Ammonia (R00220, EC 4.3.1.19). Catalysed by threonine dehydratase: 136294079.
  L-Serine <=> O-Phospho-L-serine. O-Phospho-L-serine + H2O <=> L-Serine + Orthophosphate (R00582, EC 3.1.3.3). Catalysed by phosphoserine phosphatase: PSPH (136299982).
  O-Phospho-L-serine <=> 3-Phosphonooxypyruvate. O-Phospho-L-serine + 2-Oxoglutarate <=> 3-Phosphonooxypyruvate + L-Glutamate (R04173, EC 2.6.1.52). Catalysed by phosphoserine aminotransferase: PSAT1 (136288514).
  L-Cystathionine <=> L-Homocysteine. L-Cystathionine + H2O <=> L-Homocysteine + Ammonia + Pyruvate (R01286, EC 4.4.1.13). Catalysed by kynurenine---oxoglutarate transaminase / cysteine-S-conjugate beta-lyase / glutamine---phenylpyruvate transaminase: KYAT3 (136294609), KYAT1 (136299396).
  L-Homocysteine <=> L-Methionine. 5-Methyltetrahydrofolate + L-Homocysteine <=> Tetrahydrofolate + L-Methionine (R00946, EC 2.1.1.13). Catalysed by 5-methyltetrahydrofolate--homocysteine methyltransferase: MTR (136286826).
  2-Oxo-5-methylthiopentanoic acid <=> Homomethionine. 2-Oxo-5-methylthiopentanoic acid + L-Amino acid <=> Homomethionine + 2-Oxo acid (R08622, EC 2.6.1.-). Catalysed by branched-chain amino acid aminotransferase: BCAT1.
  L-Homocysteine <=> L-Methionine. Betaine + L-Homocysteine <=> N,N-Dimethylglycine + L-Methionine (R02821, EC 2.1.1.5). Catalysed by betaine-homocysteine S-methyltransferase: 136288289.
  2-Phospho-D-glycerate <=> Phosphoenolpyruvate. 2-Phospho-D-glycerate <=> Phosphoenolpyruvate + H2O (R00658, EC 4.2.1.11). Catalysed by enolase 1/2/3: ENO2 (136284929), ENO1 (136300504); enolase 4: ENO4 (136293820).
  2-Phospho-D-glycerate <=> 3-Phospho-D-glycerate (R01518, EC 5.4.2.11). Catalysed by 2,3-bisphosphoglycerate-dependent phosphoglycerate mutase: PGAM1 (136293917); bisphosphoglycerate/phosphoglycerate mutase: BPGM (136290030).
  Ammonia <=> L-Glutamine. L-Glutamine + H2O <=> L-Glutamate + Ammonia (R00256, EC 3.5.1.2, 6.3.5.5). Catalysed by glutaminase: GLS (136293166); carbamoyl-phosphate synthase / aspartate carbamoyltransferase / dihydroorotase: CAD.
  L-Proline <=> (S)-1-Pyrroline-5-carboxylate. L-Proline + NAD+ <=> (S)-1-Pyrroline-5-carboxylate + NADH + H+ (R01248, EC 1.5.1.2). Catalysed by pyrroline-5-carboxylate reductase: PYCR1 (136299259).
  L-Proline <=> (S)-1-Pyrroline-5-carboxylate. L-Proline + NADP+ <=> (S)-1-Pyrroline-5-carboxylate + NADPH + H+ (R01251, EC 1.5.1.2). Catalysed by pyrroline-5-carboxylate reductase: PYCR1.
  ATP + Glycerol <=> ADP + sn-Glycerol 3-phosphate (R00847, EC 2.7.1.30). Catalysed by glycerol kinase: GK (136285602).
